Path2Models BMID000000140983: Citrate cycle (TCA cycle)
Organism: Escherichia coli (strain K12 / MC4100 / BW2952)
25 reactions and 49 genes.
The model assigns no subsystems; reactions are grouped by the KEGG pathway of their KEGG reaction, so a group may be only a fragment of its pathway. Arrows are two-way because the pipeline did not curate directions.

1. oxalosuccinate carboxy-lyase (2-oxoglutarate-forming), EC 1.1.1.41, 1.1.1.42, 4.1.1.-
   H(+) + oxalatosuccinate(3-) <-> CO(2) + 2-oxoglutarate  (intracellular)
   Genes: BWG_0984 or MetaCyc_GI18_1021_MONOMER

2. R00621, EC 1.2.4.2
   2 H(+) + 2-oxoglutarate + Thiamine diphosphate <-> CO(2) + 3-Carboxy-1-hydroxypropyl-ThPP  (intracellular)
   Genes: BWG_0584 or BWG_0109 or BWG_0585

3. R03316, EC 1.2.4.2
   [Dihydrolipoyllysine-residue succinyltransferase] S-succinyldihydrolipoyllysine + Thiamine diphosphate <-> 3-Carboxy-1-hydroxypropyl-ThPP + Enzyme N6-(lipoyl)lysine  (intracellular)
   Genes: BWG_0584 or BWG_0109 or BWG_0585

4. R03270, EC 1.2.4.1
   H(+) + [Dihydrolipoyllysine-residue acetyltransferase] S-acetyldihydrolipoyllysine + Thiamine diphosphate <-> 2-Hydroxyethyl-ThPP + Enzyme N6-(lipoyl)lysine  (intracellular)
   Genes: BWG_0107 or BWG_0108 or BWG_0109

5. pyruvate:thiamin diphosphate acetaldehydetransferase (decarboxylating), EC 1.2.4.1, 2.2.1.6, 4.1.1.1
   H(+) + H(+) + pyruvate + Thiamine diphosphate <-> CO(2) + 2-Hydroxyethyl-ThPP  (intracellular)
   Genes: BWG_0107 or BWG_0073 or BWG_0074 or BWG_3361 or BWG_3362 or BWG_3454 or BWG_0108 or BWG_0109 or MetaCyc_GI18_110_MONOMER or MetaCyc_GI18_757_MONOMER

6. ATP:oxaloacetate carboxy-lyase (transphosphorylating;phosphoenolpyruvate-forming), EC 4.1.1.49
   CO(2) + ADP + phosphoenolpyruvate <-> ATP + oxaloacetate  (intracellular)
   Genes: BWG_3094 or BWG_3624 or MetaCyc_GI18_3218_MONOMER or MetaCyc_GI18_3772_MONOMER

7. acetyl-CoA:oxaloacetate C-acetyltransferase (thioester-hydrolysing), EC 2.3.3.1, 2.3.3.3, 4.1.3.7
   H2O + acetyl-CoA(4-) + oxaloacetate <-> H(+) + CoA + citrate  (intracellular)
   Genes: BWG_0579 or BWG_0488 or BWG_0489 or BWG_0490 or MetaCyc_GI18_602_MONOMER

8. citrate hydro-lyase (cis-aconitate-forming), EC 4.2.1.3, 4.2.1.4
   H2O + cis-aconitate(3-) <-> citrate  (intracellular)
   Genes: BWG_0111 or BWG_0623 or BWG_1107 or MetaCyc_GI18_114_MONOMER or MetaCyc_GI18_1150_MONOMER

9. acetyl-CoA:oxaloacetate C-acetyltransferase [(pro-S)-carboxymethyl-forming, ADP-phosphorylating], EC 2.3.3.8, 4.1.3.6
   CoA + citrate + ATP <-> acetyl-CoA(4-) + oxaloacetate + ADP + phosphate  (intracellular)
   Genes: BWG_0579 or BWG_0488 or BWG_0489 or BWG_0490

10. acetyl-CoA:enzyme N6-(dihydrolipoyl)lysine S-acetyltransferase, EC 2.3.1.12
   dihydrolipoylprotein + acetyl-CoA(4-) <-> CoA + [Dihydrolipoyllysine-residue acetyltransferase] S-acetyldihydrolipoyllysine  (intracellular)
   Genes: BWG_0108 or BWG_0107 or BWG_0109

11. pyruvate:ferredoxin 2-oxidoreductase (CoA-acetylating), EC 1.2.7.-, 1.2.7.1
   H(+) + CO(2) + reduced ferredoxin + acetyl-CoA(4-) <-> CoA + oxidized ferredoxin + pyruvate  (intracellular)
   Genes: BWG_0107 or BWG_0108 or BWG_0109 or BWG_0676 or BWG_0755 or BWG_2822 or BWG_3619 or BWG_1206

12. 2-oxoglutarate:ferredoxin oxidoreductase (decarboxylating), EC 1.2.7.3
   2 H(+) + CO(2) + 2 reduced ferredoxin + succinyl-CoA(5-) <-> CoA + 2 oxidized ferredoxin + 2-oxoglutarate  (intracellular)
   Genes: BWG_0109 or BWG_0584 or BWG_0585

13. Isocitrate:NAD+ oxidoreductase (decarboxylating), EC 1.1.1.286, 1.1.1.41
   NAD(+) + isocitrate(3-) <-> NADH(2-) + CO(2) + 2-oxoglutarate  (intracellular)
   Genes: BWG_0984

14. GTP:oxaloacetate carboxy-lyase (adding GTP;phosphoenolpyruvate-forming), EC 4.1.1.32
   H(+) + oxaloacetate + GTP <-> CO(2) + GDP(2-) + phosphoenolpyruvate  (intracellular)
   Genes: BWG_3094 or BWG_3624 or MetaCyc_GI18_3218_MONOMER or MetaCyc_GI18_3772_MONOMER

15. ITP:oxaloacetate carboxy-lyase (adding ITP; phosphoenolpyruvate-forming), EC 4.1.1.32, 4.1.1.49
   H(+) + CO(2) + phosphoenolpyruvate + IDP <-> ITP(3-) + oxaloacetate  (intracellular)
   Genes: BWG_3094 or BWG_3624

16. Succinate:CoA ligase (IDP-forming), EC 6.2.1.4
   H(+) + phosphate + IDP + succinyl-CoA(5-) <-> CoA + succinate(2-) + ITP(3-)  (intracellular)
   Genes: BWG_0586 or BWG_0587

17. Succinate:CoA ligase (ADP-forming), EC 6.2.1.4, 6.2.1.5
   ADP + phosphate + succinyl-CoA(5-) <-> CoA + succinate(2-) + ATP  (intracellular)
   Genes: BWG_0586 or BWG_0587

18. Succinate:CoA ligase (GDP-forming), EC 6.2.1.4
   H(+) + CoA + succinate(2-) + GTP <-> GDP(2-) + phosphate + succinyl-CoA(5-)  (intracellular)
   Genes: BWG_0586 or BWG_0587

19. succinyl-CoA:enzyme N6-(dihydrolipoyl)lysine S-succinyltransferase, EC 2.3.1.61
   dihydrolipoylprotein + succinyl-CoA(5-) <-> CoA + [Dihydrolipoyllysine-residue succinyltransferase] S-succinyldihydrolipoyllysine  (intracellular)
   Genes: BWG_0585 or BWG_0109 or BWG_0584

20. Succinate:ubiquinone oxidoreductase, EC 1.3.5.1
   succinate(2-) + Ubiquinone <-> Ubiquinol + fumarate(2-)  (intracellular)
   Genes: BWG_0580 or BWG_0581 or BWG_0582 or BWG_0583 or BWG_3866 or BWG_3867 or BWG_3868 or BWG_3869

21. (S)-malate hydro-lyase (fumarate-forming), EC 4.2.1.2
   H2O + fumarate(2-) <-> (S)-malate  (intracellular)
   Genes: BWG_1426 or BWG_1427 or BWG_3835 or MetaCyc_GI18_1472_MONOMER or MetaCyc_GI18_3998_MONOMER

22. (S)-malate:NAD+ oxidoreductase, EC 1.1.1.299, 1.1.1.37, 1.1.1.38
   H(+) + NADH(2-) + oxaloacetate <-> NAD(+) + (S)-malate  (intracellular)
   Genes: BWG_2937

23. enzyme N6-(dihydrolipoyl)lysine:NAD+ oxidoreductase, EC 1.8.1.4
   H(+) + NADH(2-) + Enzyme N6-(lipoyl)lysine <-> dihydrolipoylprotein + NAD(+)  (intracellular)
   Genes: BWG_0109 or BWG_0584 or BWG_0585 or BWG_0107 or BWG_0108

24. Isocitrate:NADP+ oxidoreductase, EC 1.1.1.42
   H(+) + oxalatosuccinate(3-) + NADPH <-> NADP(+) + isocitrate(3-)  (intracellular)
   Genes: BWG_0984

25. isocitrate hydro-lyase (cis-aconitate-forming), EC 4.2.1.3
   H2O + cis-aconitate(3-) <-> isocitrate(3-)  (intracellular)
   Genes: BWG_0111 or BWG_0623 or BWG_1107